Pathway: Mycolic acid biosynthesis - Listeria monocytogenes 6179 (serotype 1/2a)
KEGG pathway lmoq00074
Organism: Listeria monocytogenes 6179 (serotype 1/2a) (Prokaryotes > Bacteria > Bacilli > Listeria)
Derived from the reference map by orthology, which does not show that the pathway is active here.
Class: Metabolism > Lipid metabolism

Reactions:
* Malonyl-CoA + Acyl-carrier protein => Malonyl-[acyl-carrier protein]. Malonyl-CoA + Acyl-carrier protein <=> CoA + Malonyl-[acyl-carrier protein] (R01626, EC 2.3.1.39). Catalysed by [acyl-carrier-protein] S-malonyltransferase: fabD (LM6179_02578).
* Apo-[acyl-carrier protein] => Acyl-carrier protein. CoA + Apo-[acyl-carrier protein] <=> Adenosine 3',5'-bisphosphate + Acyl-carrier protein (R01625, EC 2.7.8.7). Catalysed by holo-[acyl-carrier protein] synthase: acpS (LM6179_01199).

Other genes on the map:
* LM6179_02576: acyl carrier protein [K02078]
